Porphyrin and chlorophyll metabolism in Ehrlichia ruminantium (strain Gardel)
Subsystem of Path2Models BMID000000140375, a genome-scale metabolic model of Ehrlichia ruminantium (strain Gardel). It holds 12 reactions and 11 genes.
The model assigns no subsystems; reactions are grouped by the KEGG pathway of their KEGG reaction, so a group may be only a fragment of its pathway. Arrows are two-way because the pipeline did not curate directions.

1. succinyl-CoA:glycine C-succinyltransferase (decarboxylating) (MNXR628_i), EC 2.3.1.37
   H(+) + glycine + succinyl-CoA(5-) <=> CoA + CO(2) + 5-aminolevulinate  (intracellular)
   Genes: ERGA_CDS_00530

2. 5-aminolevulinate hydro-lyase (adding 5-aminolevulinate and cyclizing; porphobilinogen-forming) (MNXR4380_i), EC 4.2.1.24
   H(+) + 2 H2O + porphobilinogen(1-) <=> 2 5-aminolevulinate  (intracellular)
   Genes: ERGA_CDS_02720

3. Coproporphyrinogen:oxygen oxidoreductase(decarboxylating) (MNXR1272_i), EC 1.3.3.3
   2 H(+) + dioxygen + coproporphyrinogen III(4-) <=> 2 CO(2) + 2 H2O + protoporphyrinogen(2-)  (intracellular)
   Genes: ERGA_CDS_04670

4. Uroporphyrinogen-III carboxy-lyase (MNXR5288_i), EC 4.1.1.37
   4 H(+) + uroporphyrinogen III(8-) <=> 4 CO(2) + coproporphyrinogen III(4-)  (intracellular)
   Genes: ERGA_CDS_00050

5. Uroporphyrinogen I carboxy-lyase (MNXR5289_i), EC 4.1.1.37
   4 H(+) + uroporphyrinogen I <=> 4 CO(2) + coproporphyrinogen I  (intracellular)
   Genes: ERGA_CDS_00050

6. coproporphyrinogen-III:S-adenosyl-L-methionine oxidoreductase(decarboxylating) (MNXR1273_i), EC 1.3.99.22
   2 CO(2) + 2 5'-deoxyadenosine + protoporphyrinogen(2-) + 2 L-methionine zwitterion <=> 2 S-adenosyl-L-methionine + coproporphyrinogen III(4-)  (intracellular)
   Genes: ERGA_CDS_04670

7. protoheme IX farnesyltransferase (MNXR55622_i), EC 2.5.1.-
   H2O + heme b + Farnesyl diphosphate <=> diphosphate(3-) + ferroheme o  (intracellular)
   Genes: ERGA_CDS_08090

8. R07412 (MNXR2936_i)
   ferroheme o <=> heme a  (intracellular)
   Genes: ERGA_CDS_07310

9. L-glutamate:tRNA(Glu) ligase (AMP-forming) (MNXR48752_i), EC 6.1.1.17, 6.1.1.24
   ATP + L-glutamate + tRNA(Glu) <=> diphosphate(3-) + AMP + L-glutamyl-tRNA(Glu)  (intracellular)
   Genes: ERGA_CDS_04420 or ERGA_CDS_07930

10. protoheme ferro-lyase (protoporphyrin-forming) (MNXR55401_i), EC 4.99.1.1
   2 H(+) + heme b <=> Fe(2+) + Protoporphyrin  (intracellular)
   Genes: ERGA_CDS_06400

11. Hydroxymethylbilane hydro-lyase(cyclizing) (MNXR5287_i), EC 4.2.1.75
   H2O + uroporphyrinogen III(8-) <=> preuroporphyrinogen(8-)  (intracellular)
   Genes: ERGA_CDS_05530

12. porphobilinogen:(4-[2-carboxyethyl]-3-[carboxymethyl]pyrrol-2-yl)methyltransferase (hydrolysing) (MNXR2980_i), EC 2.5.1.61, 4.2.1.24, 4.3.1.8
   H2O + 4 porphobilinogen(1-) <=> 4 NH4(+) + preuroporphyrinogen(8-)  (intracellular)
   Genes: ERGA_CDS_03750